Ubiquinone and other terpenoid-quinone biosynthesis in Buchnera aphidicola str. Ak (Acyrthosiphon kondoi)
Subsystem of Path2Models BMID000000140633, a genome-scale metabolic model of Buchnera aphidicola str. Ak (Acyrthosiphon kondoi). It holds 1 reaction and 1 gene.
The model assigns no subsystems; reactions are grouped by the KEGG pathway of their KEGG reaction, so a group may be only a fragment of its pathway. Arrows are two-way because the pipeline did not curate directions.

1. L-tyrosine:2-oxoglutarate aminotransferase, EC 2.6.1.1, 2.6.1.5, 2.6.1.57, 2.6.1.9
   2-oxoglutarate + L-tyrosine zwitterion <=> 3-(4-hydroxyphenyl)pyruvate + L-glutamate  (intracellular)
   Genes: BAKON_100